Fructose and mannose metabolism in an organism or community that the file does not name
Subsystem of SRR9219980.asm1 (Gibbons-Lab/2021_microbiome_course_data), a genome-scale metabolic model of an organism or community that the file does not name. It holds 9 reactions and 14 genes.
The model file names no subsystems; reactions are grouped by the subsystem or pathway that their identifiers have in BiGG, VMH, KEGG or MetaCyc, so a group may be only a fragment of its pathway.

1. A6PAG
   ATP + D-Galactose => ADP + D-Galactose 6-phosphate + H+  (cytosol)
   Genes: k141_215_73

2. A6PAG2
   ATP + Beta D-Galactose => ADP + D-Galactose 6-phosphate + H+  (cytosol)
   Genes: k141_215_73

3. ABFPT2
   ATP + Beta-D-fructose => ADP + D-Fructose 6-phosphate + H+  (cytosol)

4. CD6P
   CTP + D-Fructose 6-phosphate => CDP + D-Fructose 1,6-bisphosphate + H+  (cytosol)
   Genes: k141_175_49 or k141_246_62

5. ID6P
   D-Fructose 6-phosphate + ITP => D-Fructose 1,6-bisphosphate + H+ + IDP  (cytosol)
   Genes: k141_175_49 or k141_246_62

6. UTP:D-fructose-6-phosphate 1-phosphotransferase EC:2.7.1.11
   D-Fructose 6-phosphate + UTP => D-Fructose 1,6-bisphosphate + H+ + UDP  (cytosol)
   Genes: k141_175_49 or k141_246_62

7. D Fructose 1 phosphate D glyceraldehyde 3 phosphate lyase, EC 4.1.2.13
   D-Fructose 1-phosphate <=> Dihydroxyacetone phosphate + D-Glyceraldehyde  (cytosol)
   Genes: k141_214_31 or k141_218_15 or k141_4_50 or k141_86_130

8. Mannose 1 phosphate guanylyltransferase, EC 2.7.7.13
   GTP + H+ + D-Mannose 1-phosphate => GDP-D-mannose + Diphosphate  (cytosol)
   Genes: k141_124_29 or k141_148_8 or k141_225_6 or k141_38_10

9. D sorbitol dehydrogenase  D fructose producing, EC 1.1.1.14, 1.1.1.15
   NAD+ + D-Sorbitol => D-Fructose + H+ + NADH  (cytosol)
   Genes: k141_119_2 or k141_239_7 or k141_86_137